iZM363 (opencobra/m_model_collection), a genome-scale metabolic model of an organism or community that the file does not name: subsystems with one or two reactions
The model file names no subsystems; reactions are grouped by the subsystem or pathway that their identifiers have in BiGG, VMH, KEGG or MetaCyc, so a group may be only a fragment of its pathway.

Fatty acid synthesis
1. C180SN
   16 NADPH + 23 H+ + Acetoacetyl-ACP + 8 Malonyl-[acyl-carrier protein] -> octaACP + 16 NADP+ + 8 H2O + 8 ACP + 8 CO2  (no Compartment)